Cardiolipin Biosynthesis CL(i-13:0/i-12:0/a-25:0/i-21:0)[rac] (SMP0376743)

Organism: Homo sapiens
Category: Metabolite Pathway / Metabolic

Description:
Cardiolipin (CL) is an important component of the inner mitochondrial membrane where it constitutes about 20% of the total lipid composition. It is essential for the optimal function of numerous enzymes that are involved in mitochondrial energy metabolism (Wikipedia). Cardiolipin biosynthesis occurs mainly in the mitochondria, but there also exists an alternative synthesis route for CDP-diacylglycerol that takes place in the endoplasmic reticulum. This second route may supplement this pathway. All membrane-localized enzymes are coloured dark green in the image. First, dihydroxyacetone phosphate (or glycerone phosphate) from glycolysis is used by the cytosolic enzyme glycerol-3-phosphate dehydrogenase [NAD(+)] to synthesize sn-glycerol 3-phosphate. Second, the mitochondrial outer membrane enzyme glycerol-3-phosphate acyltransferase esterifies an acyl-group to the sn-1 position of sn-glycerol 3-phosphate to form 1-acyl-sn-glycerol 3-phosphate (lysophosphatidic acid or LPA). Third, the enzyme 1-acyl-sn-glycerol-3-phosphate acyltransferase converts LPA into phosphatidic acid (PA or 1,2-diacyl-sn-glycerol 3-phosphate) by esterifying an acyl-group to the sn-2 position of the glycerol backbone. PA is then transferred to the inner mitochondrial membrane to continue cardiolipin synthesis. Fourth, magnesium-dependent phosphatidate cytidylyltransferase catalyzes the conversion of PA into CDP-diacylglycerol. Fifth, CDP-diacylglycerol--glycerol-3-phosphate 3-phosphatidyltransferase synthesizes phosphatidylglycerophosphate (PGP). Sixth, phosphatidylglycerophosphatase and protein-tyrosine phosphatase dephosphorylates PGP to form phosphatidylglycerol (PG). Last, cardiolipin synthase catalyzes the synthesis of cardiolipin by transferring a phosphatidyl group from a second CDP-diacylglycerol to PG. It requires a divalent metal cation cofactor.

References:
PMID 16678169, PMID 21173190, PMID 22409430, PMID 16460752, PMID 24549054, PMID 7772607, PMID 14702039, PMID 17974005